One subsystem of Mergem of iYO844 translated to bigg (mergem v1.1.0) (felipeg210303/GEMcompare), a genome-scale metabolic model of an organism or community that the file does not name: 8 reactions and 7 genes.
The model file names no subsystems; reactions are grouped by the subsystem or pathway that their identifiers have in BiGG, VMH, KEGG or MetaCyc, so a group may be only a fragment of its pathway.

1. UDP-N-acetylglucosamine 2-epimerase, EC 5.1.3.14
   uacgam <=> uacmam  (cytoplasm)
   Genes: BG10403

2. ethanolamine ammonia-lyase, EC 4.3.1.7
   etha => acald + nh4  (cytoplasm)

3. UDPglucose 6-dehydrogenase, EC 1.1.1.22
   h2o + 2 nad + udpg <=> 3 h + 2 nadh + udpglcur  (cytoplasm)
   Genes: BG12691

4. UDP-N-acetylmuramoyl-L-alanyl-D-glutamyl-meso-2,6-diaminopimelate synthetase, EC 6.3.2.13
   26dap-M + atp + uamag => adp + h + pi + ugmd  (cytoplasm)
   Genes: BG10223

5. UDP-N-acetylmuramoyl-L-alanyl-D-glutamyl-meso-2,6-diaminopimeloyl-D-alanyl-D-alanine synthetase, EC 6.3.2.10
   alaala + atp + ugmd => adp + h + pi + ugmda  (cytoplasm)
   Genes: BG12084

6. phospho-N-acetylmuramoyl-pentapeptide-transferase (meso-2,6-diaminopimelate), EC 2.7.8.13
   udcpp + ugmda => uagmda + ump  (cytoplasm)
   Genes: BG10224

7. UDP-N-acetylmuramoyl-L-alanine synthetase, EC 6.3.2.8
   ala-L + atp + uamr => adp + h + pi + uama  (cytoplasm)
   Genes: BG10973

8. undecaprenyl-diphosphatase
   h2o + udcpdp => h + pi + udcpp  (cytoplasm)
   Genes: BG13951

Subsystem: Cell Envelope Biosynthesis